Cell wall biosynthesis in Staphylococcus aureus subsp aureus USA300
Subsystem of AGORA2 Staphylococcus aureus subsp aureus USA300, a genome-scale metabolic model of Staphylococcus aureus subsp aureus USA300, version 2.01. It holds 74 reactions and 31 genes.

reaction | equation | compartment | EC | gene rule | PMID
CDPGLYCGPT: CDP-glycerol polyglycerophosphate glycerophosphotransferase | N-Acetyl-beta-D-mannosaminyl-1,4-N-acetyl-D- glucosaminyldiphosphoundecaprenol + 45 CDPglycerol ⇌ 45 CMP + 45 H+ + Prenol-45n teichoic acid | cytosol | - | unknown gene and NRS_RS03525 | -
ALAPGPL: D-alanine-polyphosphoribitol ligase | 45 D-alanine + 45 ATP + Prenol-45n teichoic acid → 45 AMP + 45 H2O + 45 Diphosphate + Prenol-45n teichoic acid-alanine substituted | cytosol | - | NRS_RS04735 and NRS_RS04720 and NRS_RS04725 and NRS_RS04730 | -
TECAAE: Teichoic acid D-alanine substituted export | Peptidoglycan polymer (n-1 subunits) + Prenol-45n teichoic acid-alanine substituted ⇌ glycerol teichoic acid (n=45), linked, D-ala substituted + Undecaprenyl phosphate | cytosol | - | (NRS_RS03515 or NRS_RS10425) and (NRS_RS03520 or NRS_RS10420) | -
ACGAMT: UDP-N-acetylglucosamine:undecaprenylphosphate N-acetylglucosamine -1-phosphate transferase | UDP-N-acetyl-alpha-D-glucosamine(2-) + Undecaprenyl phosphate → UMP + Undecaprenyl diphospho N-acetyl-glucosamine | cytosol | 2.7.8.33 | NRS_RS04110 | -
TECA4S: Minor teichoic acid synthesis (n=30) | H2O + 30 UDP-N-acetyl-D-galactosamine(2-) + 30 UDPglucose ⇌ minor teichoic acid (acetylgalactosamine glucose phosphate, n=30) + 30 UDP + 30 UMP | cytosol | - | - | -
TEICH45: teichuronic acid n=45 unlinked GalNAc-GlcA repeated | 45 UDP-N-acetyl-D-galactosamine(2-) + 45 UDP-D-glucuronate ⇌ 45 H+ + teichuronic acid (GlcA + GalNac, 45 repeating unit) + 45 UDP + 45 UMP | cytosol | - | NRS_RS00775 and unknown genes | -
PAPPT2: phospho-N-acetylmuramoyl-pentapeptide-transferase (gamma-glutamate) | UDP-N-acetylmuramoyl-L-alanyl-gamma-D-glutamyl-L-lysyl-D-alanyl-D-alanine + Undecaprenyl phosphate → Undecaprenyl-diphospho-N-acetylmuramoyl-L-alanyl-gamma-D-glutamyl-L-lysyl-D-alanyl-D-alanine + UMP | cytosol | 2.7.8.13 | NRS_RS06060 | -
UAGPT2: UDP-N-acetylglucosamine-N-acetylmuramyl-(pentapeptide)pyrophosphoryl-undecaprenol N-acetylglucosamine transferase | Undecaprenyl-diphospho-N-acetylmuramoyl-L-alanyl-gamma-D-glutamyl-L-lysyl-D-alanyl-D-alanine + UDP-N-acetyl-alpha-D-glucosamine(2-) → H+ + Undecaprenyl-diphospho-N-acetylmuramoyl-(N-acetylglucosamine)-L-alanyl-gamma-D-glutamyl-L-lysyl-D-alanyl-D-alanine + UDP | cytosol | 2.4.1.227 | NRS_RS07380 | -
GLNSP2: glutamine synthetase (uaaGgla) | ATP + Ammonium + Undecaprenyl-diphospho-N-acetylmuramoyl-(N-acetylglucosamine)-L-alanyl-gamma-D-glutamyl-L-lysyl-D-alanyl-D-alanine → ADP + H+ + phosphate + Undecaprenyl-diphospho-N-acetylmuramoyl-(N-acetylglucosamine)-L-alanyl-D-isoglutaminyl-L-lysyl-D-alanyl-D-alanine | cytosol | 6.3.1.2 | NRS_RS06720 | -
PAPPT3: phospho-N-acetylmuramoyl-pentapeptide-transferase (meso-2,6-diaminopimelate) | Undecaprenyl phosphate + UDP-N-acetylmuramoyl-L-alanyl-D-glutamyl-meso-2,6-diaminopimeloyl-D-alanyl-D-alanine → Undecaprenyl-diphospho-N-acetylmuramoyl-L-alanyl-D-glutamyl-meso-2,6-diaminopimeloyl-D-alanyl-D-alanine + UMP | cytosol | 2.7.8.13 | NRS_RS06060 | -
UAGPT3: UDP-N-acetylglucosamine-N-acetylmuramyl-(pentapeptide)pyrophosphoryl-undecaprenol N-acetylglucosamine transferase | UDP-N-acetyl-alpha-D-glucosamine(2-) + Undecaprenyl-diphospho-N-acetylmuramoyl-L-alanyl-D-glutamyl-meso-2,6-diaminopimeloyl-D-alanyl-D-alanine → H+ + Undecaprenyl-diphospho-N-acetylmuramoyl-(N-acetylglucosamine)-L-ala-D-glu-meso-2,6-diaminopimeloyl-D-ala-D-ala + UDP | cytosol | 2.4.1.227 | NRS_RS07380 | -
GLNSP3: glutamine synthetase (uaagmda) | ATP + Ammonium + Undecaprenyl-diphospho-N-acetylmuramoyl-(N-acetylglucosamine)-L-ala-D-glu-meso-2,6-diaminopimeloyl-D-ala-D-ala → ADP + H+ + phosphate + Undecaprenyl-diphospho-N-acetylmuramoyl-(N-acetylglucosamine)-L-alanyl-D-glutaminyl-meso-2,6-diaminopimeloyl-D-alanyl-D-alanine | cytosol | 6.3.1.2 | NRS_RS06720 | -
PEPGLY: Peptidoglycan subunit synthesis | Peptidoglycan polymer (n-1 subunits) + H+ + Undecaprenyl-diphospho-N-acetylmuramoyl-(N-acetylglucosamine)-L-ala-D-glu-meso-2,6-diaminopimeloyl-D-ala-D-ala → Peptidoglycan polymer (n subunits) + CO2 + Undecaprenyl diphosphate | cytosol | - | NRS_RS09405 or NRS_RS07550 | -
UDCPDP: undecaprenyl-diphosphatase | H2O + Undecaprenyl diphosphate → H+ + phosphate + Undecaprenyl phosphate | cytosol | 3.6.1.27 | NRS_RS03760 | -
TECAGE: Teichoic acid glucose substituted export | Peptidoglycan polymer (n-1 subunits) + Prenol-45n teichoic acid-glucose substituted ⇌ glycerol teichoic acid (n=45), linked, glucose substituted + Undecaprenyl phosphate | cytosol | - | (NRS_RS10425 or NRS_RS03515) and (NRS_RS10420 or NRS_RS03520) | -
TECAUE: Teichoic acid unsubstituted export | Peptidoglycan polymer (n-1 subunits) + Prenol-45n teichoic acid ⇌ glycerol teichoic acid (n=45), linked, unsubstituted + Undecaprenyl phosphate | cytosol | - | (NRS_RS10425 or NRS_RS03515) and (NRS_RS03520 or NRS_RS10420) | -
PGPGT: Polyglycerol-phosphate alpha-glucosyltransferase | Prenol-45n teichoic acid + 45 UDPglucose ⇌ 45 H+ + Prenol-45n teichoic acid-glucose substituted + 45 UDP | cytosol | - | NRS_RS03080 or NRS_RS05260 or NRS_RS03085 | -
G1PACT: glucosamine-1-phosphate N-acetyltransferase | Acetyl-CoA + D-Glucosamine 1-phosphate → N-Acetyl-D-glucosamine 1-phosphate + CoA + H+ | cytosol | 2.3.1.157 | 367830.3.283_5_4.peg | -
GLNSP1: glutamine synthetase (uaaAgld) | ATP + Ammonium + Undecaprenyl-diphospho-N-acetylmuramoyl-(N-acetylglucosamine)-L-alanyl-D-glutamyl-L-lysyl-D-alanyl-D-alanine → ADP + H+ + phosphate + Undecaprenyl-diphospho-N-acetylmuramoyl-(N-acetylglucosamine)-L-alanyl-D-glutaminyl-L-lysyl-D-alanyl-D-alanine | cytosol | 6.3.1.2 | NRS_RS06720 | -
HDG3PACT: Hexadecanoyl(palmitoyl)-glycerol-3-phosphate O-acyltransferase | Glycerol 3-phosphate + fa6coa,Iso-C16:0 CoA Isohexadecanoyl-CoA ⇌ 1-hexadecanoyl-sn-glycerol 3-phosphate + CoA | cytosol | - | NRS_RS07030 and NRS_RS06300 | -
IHDUDPMG: isoheptadecanoyl-UDP-glucosyltransferase (monoglucosyl) | 1,2-Diisoheptadecanoyl-sn-glycerol + UDPglucose ⇌ H+ + Monoglucosyl-1,2 diisoheptadecanoylglycerol + UDP | cytosol | - | NRS_RS05145 | -
IHDUDPG: isoheptadecanoyl-UDP-glucosyltransferase (diglucosyl) | Monoglucosyl-1,2 diisoheptadecanoylglycerol + UDPglucose ⇌ Diglucosyl-1,2 diisoheptadecanoylglycerol + H+ + UDP | cytosol | - | NRS_RS05145 | -
TECA1SI17: isoheptadecanoyl-lipoteichoic acid synthesis (n=24), linked, unsubstituted | 24 CDPglycerol + Diglucosyl-1,2 diisoheptadecanoylglycerol ⇌ 24 CMP + 24 H+ + Isoheptadecanoyllipoteichoic acid (n=24), linked, unsubstituted | cytosol | 2.7.8.12 | - | -
TECA2SI17: Isoheptadecanoyl-lipoteichoic acid synthesis n=24 linked glucose substituted | Isoheptadecanoyllipoteichoic acid (n=24), linked, unsubstituted + 24 UDPglucose ⇌ 24 H+ + Isoheptadecanoyllipoteichoic acid (n=24), linked, glucose substituted + 24 UDP | cytosol | - | NRS_RS03080 or NRS_RS03085 or NRS_RS05260 | -
TECA3SI17: Isoheptadecanoyl-lipoteichoic acid synthesis n=24 unlinked D-alanine substituted | 24 D-alanine + 24 ATP + Isoheptadecanoyllipoteichoic acid (n=24), linked, unsubstituted → 24 AMP + 24 H2O + Isoheptadecanoyllipoteichoic acid (n=24), linked, D-alanine substituted + 24 Diphosphate | cytosol | - | NRS_RS04735 | -
TECA5SI17: isoheptadecanoyl-lipoteichoic acid synthesis (n=24), linked, N-acetylglucosamine substituted | Isoheptadecanoyllipoteichoic acid (n=24), linked, unsubstituted + 24 UDP-N-acetyl-alpha-D-glucosamine(2-) ⇌ 24 H+ + Isoheptadecanoyllipoteichoic acid (n=24), linked, N-acetyl-D-glucosamine + 24 UDP | cytosol | 2.7.8.- | NRS_RS04110 | -
IPDUDPMG: isopentadecanoyl-UDP-glucosyltransferase (monoglucosyl) | 1,2-Diisopentadecanoyl-sn-glycerol + UDPglucose ⇌ H+ + Monoglucosyl-1,2 diisopentadecanoylglycerol + UDP | cytosol | - | NRS_RS05145 | -
IPDUDPG: isopentadecanoyl-UDP-glucosyltransferase (diglucosyl) | Monoglucosyl-1,2 diisopentadecanoylglycerol + UDPglucose ⇌ Diglucosyl-1,2 diisopentadecanoylglycerol + H+ + UDP | cytosol | - | NRS_RS05145 | -
ITDUDPMG: isotetradecanoyl-UDP-glucosyltransferase (monoglucosyl) | 1,2-Diisotetradecanoyl-sn-glycerol + UDPglucose ⇌ H+ + Monoglucosyl-1,2 diisotetradecanoylglycerol + UDP | cytosol | - | NRS_RS05145 | -
ITDUDPG: isotetradecanoyl-UDP-glucosyltransferase (diglucosyl) | Monoglucosyl-1,2 diisotetradecanoylglycerol + UDPglucose ⇌ Diglucosyl-1,2 diisotetradecanoylglycerol + H+ + UDP | cytosol | - | NRS_RS05145 | -
IXDUDPMG: isohexadecanoyl-UDP-glucosyltransferase (monoglucosyl) | 1,2-Diisohexadecanoyl-sn-glycerol + UDPglucose ⇌ H+ + Monoglucosyl-1,2 diisohexadecanoylglycerol + UDP | cytosol | - | NRS_RS05145 | -
IXDUDPG: isohexadecanoyl-UDP-glucosyltransferase (diglucosyl) | Monoglucosyl-1,2 diisohexadecanoylglycerol + UDPglucose ⇌ Diglucosyl-1,2 diisohexadecanoylglycerol + H+ + UDP | cytosol | - | NRS_RS05145 | -
MUDPMGT: Myristoyl-UDP-glucosyltransferase monoglucosyl | 1,2-Diacyl-sn-glycerol (ditetradecanoyl, n-C14:0) + UDPglucose ⇌ H+ + Monoglucosyl-1,2 dimyristoylglycerol + UDP | cytosol | - | NRS_RS05145 | -
MUDPDGT: Myristoyl-UDP-glucosyltransferase diglucosyl | Monoglucosyl-1,2 dimyristoylglycerol + UDPglucose ⇌ Diglucosyl-1,2 dimyristoylglycerol + H+ + UDP | cytosol | - | NRS_RS05145 | -
PGAMT: phosphoglucosamine mutase | D-Glucosamine 1-phosphate ⇌ D-Glucosamine 6-phosphate | cytosol | 5.4.2.10 | 367830.3.863_3.peg | -
PUDPMGT: Palmitoyl-UDP-glucosyltransferase monoglucosyl | 1,2-Diacyl-sn-glycerol (dihexadecanoyl, n-C16:0) + UDPglucose ⇌ H+ + Monoglucosyl-1,2 dipalmitoylglycerol + UDP | cytosol | - | NRS_RS05145 | -
PUDPDGT: Palmitoyl-UDP-glucosyltransferase diglucosyl | Monoglucosyl-1,2 dipalmitoylglycerol + UDPglucose ⇌ Diglucosyl-1,2 dipalmitoylglycerol + H+ + UDP | cytosol | - | NRS_RS05145 | -
SGAT: Stearoyl-glycerol-3-phosphate O-acyltransferase | Glycerol 3-phosphate + Stearoyl-CoA (n-C18:0CoA) → 1-octadecanoyl-sn-glycerol 3-phosphate + CoA | cytosol | - | NRS_RS07030 and NRS_RS06300 | -
SUDPMGT: Stearoyl-UDP-glucosyltransferase monoglucosyl | 1,2-Diacyl-sn-glycerol (dioctadecanoyl, n-C18:0) + UDPglucose → H+ + Monoglucosyl-1,2 distearoylglycerol + UDP | cytosol | - | NRS_RS05145 | -
SUDPDGT: Stearoyl-UDP-glucosyltransferase diglucosyl | Monoglucosyl-1,2 distearoylglycerol + UDPglucose → Diglucosyl-1,2 distearoylglycerol + H+ + UDP | cytosol | - | NRS_RS05145 | -
TECA1S180: stearoyl-lipoteichoic acid synthesis (n=24), linked, unsubstituted | 24 CDPglycerol + Diglucosyl-1,2 distearoylglycerol ⇌ 24 CMP + 24 H+ + Stearoyllipoteichoic acid (n=24), linked, unsubstituted | cytosol | 2.7.8.12 | - | -
TECA2S180: Stearoyl-lipoteichoic acsd synthesis n=24 linked glucose substituted | Stearoyllipoteichoic acid (n=24), linked, unsubstituted + 24 UDPglucose ⇌ 24 H+ + Stearoyllipoteichoic acid (n=24), linked, glucose substituted + 24 UDP | cytosol | - | NRS_RS03080 or NRS_RS05260 or NRS_RS03085 | -
TECA3S180: Stearoyl-lipoteichoic acid synthesis n=24 unlinked D-alanine substituted | 24 D-alanine + 24 ATP + Stearoyllipoteichoic acid (n=24), linked, unsubstituted → 24 AMP + 24 H2O + 24 Diphosphate + Stearoyllipoteichoic acid (n=24), linked, D-alanine substituted | cytosol | - | NRS_RS04735 | -
TECA5S180: stearoyl-lipoteichoic acid synthesis (n=24), linked, N-acetylglucosamine substituted | Stearoyllipoteichoic acid (n=24), linked, unsubstituted + 24 UDP-N-acetyl-alpha-D-glucosamine(2-) ⇌ 24 H+ + Stearoyllipoteichoic acid (n=24), linked, N-acetyl-D-glucosamine + 24 UDP | cytosol | 2.7.8.- | NRS_RS04110 | -
TDG3PACT: Tetradecanoyl-CoA(myristoyl)-glycerol-3-phosphate O-acyltransferase | Glycerol 3-phosphate + Tetradecanoyl-CoA (n-C14:0CoA) ⇌ 1-tetradecanoyl-sn-glycerol 3-phosphate + CoA | cytosol | - | NRS_RS06300 and NRS_RS07030 | -
TECA1SAI17: anteisoheptadecanoyl-lipoteichoic acid synthesis (n=24), linked, unsubstituted | 24 CDPglycerol + Diglucosyl-1,2 dianteisoheptadecanoylglycerol ⇌ Anteisoheptadecanoyllipoteichoic acid (n=24), linked, unsubstituted + 24 CMP + 24 H+ | cytosol | 2.7.8.12 | - | -
TECA2SAI17: Anteisoheptadecanoyl-lipoteichoic acid synthesis n=24 linked glucose substituted | Anteisoheptadecanoyllipoteichoic acid (n=24), linked, unsubstituted + 24 UDPglucose ⇌ Anteisoheptadecanoyllipoteichoic acid (n=24), linked, glucose substituted + 24 H+ + 24 UDP | cytosol | - | NRS_RS05260 or NRS_RS03085 or NRS_RS03080 | -
TECA3SAI17: Anteisoheptadecanoyl-lipoteichoic acid synthesis n=24 unlinked D-alanine substituted | Anteisoheptadecanoyllipoteichoic acid (n=24), linked, unsubstituted + 24 D-alanine + 24 ATP → Anteisoheptadecanoyllipoteichoic acid (n=24), linked, D-alanine substituted + 24 AMP + 24 H2O + 24 Diphosphate | cytosol | - | NRS_RS04735 | -
TECA5SAI17: anteisoheptadecanoyl-lipoteichoic acid synthesis (n=24), linked, N-acetylglucosamine substituted | Anteisoheptadecanoyllipoteichoic acid (n=24), linked, unsubstituted + 24 UDP-N-acetyl-alpha-D-glucosamine(2-) ⇌ Anteisoheptadecanoyllipoteichoic acid (n=24), linked, N-acetyl-D-glucosamine + 24 H+ + 24 UDP | cytosol | 2.7.8.- | NRS_RS04110 | -
TECA2S140: Myristoyl-lipoteichoic acid synthesis n=24 linked glucose substituted | Myristoyllipoteichoic acid (n=24), linked, unsubstituted + 24 UDPglucose ⇌ 24 H+ + Myristoyllipoteichoic acid (n=24), linked, glucose substituted + 24 UDP | cytosol | - | NRS_RS05260 or NRS_RS03085 or NRS_RS03080 | -
TECA2S160: Palmitoyl-lipoteichoic acid synthesis n=24 linked glucose substituted | Palmitoyllipoteichoic acid (n=24), linked, unsubstituted + 24 UDPglucose ⇌ 24 H+ + Palmitoyllipoteichoic acid (n=24), linked, glucose substituted + 24 UDP | cytosol | - | NRS_RS03080 or NRS_RS05260 or NRS_RS03085 | -
TECA2SAI15: Anteisopentadecanoyl-lipoteichoic acid synthesis n=24 linked glucose substituted | Anteisopentadecanoyllipoteichoic acid (n=24), linked, unsubstituted + 24 UDPglucose ⇌ Anteisopentadecanoyllipoteichoic acid (n=24), linked, glucose substituted + 24 H+ + 24 UDP | cytosol | - | NRS_RS05260 or NRS_RS03085 or NRS_RS03080 | -
TECA2SI14: Isotetradecanoyl-lipoteichoic acid synthesis n=24 linked glucose substituted | Isotetradecanoyllipoteichoic acid (n=24), linked, unsubstituted + 24 UDPglucose ⇌ 24 H+ + Isotetradecanoyllipoteichoic acid (n=24), linked, glucose substituted + 24 UDP | cytosol | - | NRS_RS03080 or NRS_RS03085 or NRS_RS05260 | -
TECA2SI15: Isopentadecanoyl-lipoteichoic acid synthesis n=24 linked glucose substituted | Isopentadecanoyllipoteichoic acid (n=24), linked, unsubstituted + 24 UDPglucose ⇌ 24 H+ + Isopentadecanoyllipoteichoic acid (n=24), linked, glucose substituted + 24 UDP | cytosol | - | NRS_RS03080 or NRS_RS05260 or NRS_RS03085 | -
TECA2SI16: Isohexadecanoyl-lipoteichoic acid synthesis n=24 linked glucose substituted | Isohexadecanoyllipoteichoic acid (n=24), linked, unsubstituted + 24 UDPglucose ⇌ 24 H+ + Isohexadecanoyllipoteichoic acid (n=24), linked, glucose substituted + 24 UDP | cytosol | - | NRS_RS03080 or NRS_RS03085 or NRS_RS05260 | -
TECA3S140: Myristoyl-lipoteichoic acid synthesis n=24 unlinked D-alanine substituted | 24 D-alanine + 24 ATP + Myristoyllipoteichoic acid (n=24), linked, unsubstituted → 24 AMP + 24 H2O + Myristoyllipoteichoic acid (n=24), linked, D-alanine substituted + 24 Diphosphate | cytosol | - | NRS_RS04735 | -
TECA3S160: Palmitoyl-lipoteichoic acid synthesis n=24 unlinked D-alanine substituted | 24 D-alanine + 24 ATP + Palmitoyllipoteichoic acid (n=24), linked, unsubstituted → 24 AMP + 24 H2O + Palmitoyllipoteichoic acid (n=24), linked, D-alanine substituted + 24 Diphosphate | cytosol | - | NRS_RS04735 | -
TECA3SAI15: Anteisopentadecanoyl-lipoteichoic acid synthesis n=24 unlinked D-alanine substituted | Anteisopentadecanoyllipoteichoic acid (n=24), linked, unsubstituted + 24 D-alanine + 24 ATP → Anteisopentadecanoyllipoteichoic acid (n=24), linked, D-alanine substituted + 24 AMP + 24 H2O + 24 Diphosphate | cytosol | - | NRS_RS04735 | -
TECA3SI14: Isotetradecanoyl-lipoteichoic acid synthesis n=24 unlinked D-alanine substituted | 24 D-alanine + 24 ATP + Isotetradecanoyllipoteichoic acid (n=24), linked, unsubstituted → 24 AMP + 24 H2O + Isotetradecanoyllipoteichoic acid (n=24), linked, D-alanine substituted + 24 Diphosphate | cytosol | - | NRS_RS04735 | -
TECA3SI15: Isopentadecanoyl-lipoteichoic acid synthesis n=24 unlinked D-alanine substituted | 24 D-alanine + 24 ATP + Isopentadecanoyllipoteichoic acid (n=24), linked, unsubstituted → 24 AMP + 24 H2O + Isopentadecanoyllipoteichoic acid (n=24), linked, D-alanine substituted + 24 Diphosphate | cytosol | - | NRS_RS04735 | -
TECA3SI16: Isohexadecanoyl-lipoteichoic acid synthesis n=24 unlinked D-alanine substituted | 24 D-alanine + 24 ATP + Isohexadecanoyllipoteichoic acid (n=24), linked, unsubstituted → 24 AMP + 24 H2O + Isohexadecanoyllipoteichoic acid (n=24), linked, D-alanine substituted + 24 Diphosphate | cytosol | - | NRS_RS04735 | -
TECA5S140: myristoyl-lipoteichoic acid synthesis (n=24), linked, N-acetylglucosamine substituted | Myristoyllipoteichoic acid (n=24), linked, unsubstituted + 24 UDP-N-acetyl-alpha-D-glucosamine(2-) ⇌ 24 H+ + Myristoyllipoteichoic acid (n=24), linked, N-acetyl-D-glucosamine + 24 UDP | cytosol | 2.7.8.- | NRS_RS04110 | -
TECA5S160: palmitoyl-lipoteichoic acid synthesis (n=24), linked, N-acetylglucosamine substituted | Palmitoyllipoteichoic acid (n=24), linked, unsubstituted + 24 UDP-N-acetyl-alpha-D-glucosamine(2-) ⇌ 24 H+ + Palmitoyllipoteichoic acid (n=24), linked, N-acetyl-D-glucosamine + 24 UDP | cytosol | 2.7.8.- | NRS_RS04110 | -
TECA5SAI15: anteisopentadecanoyl-lipoteichoic acid synthesis (n=24), linked, N-acetylglucosamine substituted | Anteisopentadecanoyllipoteichoic acid (n=24), linked, unsubstituted + 24 UDP-N-acetyl-alpha-D-glucosamine(2-) ⇌ Anteisopentadecanoyllipoteichoic acid (n=24), linked, N-acetyl-D-glucosamine + 24 H+ + 24 UDP | cytosol | 2.7.8.- | NRS_RS04110 | -
TECA5SI14: isotetradecanoyl-lipoteichoic acid synthesis (n=24), linked, N-acetylglucosamine substituted | Isotetradecanoyllipoteichoic acid (n=24), linked, unsubstituted + 24 UDP-N-acetyl-alpha-D-glucosamine(2-) ⇌ 24 H+ + Isotetradecanoyllipoteichoic acid (n=24), linked, N-acetyl-D-glucosamine + 24 UDP | cytosol | 2.7.8.- | NRS_RS04110 | -
TECA5SI15: isopentadecanoyl-lipoteichoic acid synthesis (n=24), linked, N-acetylglucosamine substituted | Isopentadecanoyllipoteichoic acid (n=24), linked, unsubstituted + 24 UDP-N-acetyl-alpha-D-glucosamine(2-) ⇌ 24 H+ + Isopentadecanoyllipoteichoic acid (n=24), linked, N-acetyl-D-glucosamine + 24 UDP | cytosol | 2.7.8.- | NRS_RS04110 | -
TECA5SI16: isohexadecanoyl-lipoteichoic acid synthesis (n=24), linked, N-acetylglucosamine substituted | Isohexadecanoyllipoteichoic acid (n=24), linked, unsubstituted + 24 UDP-N-acetyl-alpha-D-glucosamine(2-) ⇌ 24 H+ + Isohexadecanoyllipoteichoic acid (n=24), linked, N-acetyl-D-glucosamine + 24 UDP | cytosol | 2.7.8.- | NRS_RS04110 | -
UAPGR: UDP-N-acetylenolpyruvoylglucosamine reductase | H+ + NADPH + UDP-N-acetyl-3-O-(1-carboxyvinyl)-D-glucosamine → NADP+ + UDP-N-acetylmuramate | cytosol | 1.1.1.158 | NRS_RS04065 | -
UAMAS: UDP-N-acetylmuramoyl-L-alanine synthetase | L-alanine + ATP + UDP-N-acetylmuramate → ADP + H+ + phosphate + UDP-N-acetylmuramoyl-L-alanine | cytosol | 6.3.2.8 | NRS_RS09470 | -
UAMAGS: UDP-N-acetylmuramoyl-L-alanyl-D-glutamate synthetase | ATP + D-Glutamate + UDP-N-acetylmuramoyl-L-alanine → ADP + H+ + phosphate + UDP-N-acetylmuramoyl-L-alanyl-D-glutamate | cytosol | 6.3.2.9 | NRS_RS06065 | -
UAAGDS: UDP-N-acetylmuramoyl-L-alanyl-D-glutamyl-meso-2,6-diaminopimelate synthetase | meso-2,6-Diaminoheptanedioate + ATP + UDP-N-acetylmuramoyl-L-alanyl-D-glutamate → ADP + H+ + phosphate + UDP-N-acetylmuramoyl-L-alanyl-D-gamma-glutamyl-meso-2,6-diaminopimelate | cytosol | 6.3.2.13 | - | -
UGMDDS: UDP-N-acetylmuramoyl-L-alanyl-D-glutamyl-meso-2,6-diaminopimeloyl-D-alanyl-D-alanine synthetase | D-Alanyl-D-alanine + ATP + UDP-N-acetylmuramoyl-L-alanyl-D-gamma-glutamyl-meso-2,6-diaminopimelate → ADP + H+ + phosphate + UDP-N-acetylmuramoyl-L-alanyl-D-glutamyl-meso-2,6-diaminopimeloyl-D-alanyl-D-alanine | cytosol | 6.3.2.15 | - | -
UDCPDPS: Undecaprenyl diphosphate synthase | Farnesyl diphosphate + 8 Isopentenyl diphosphate → 8 Diphosphate + Undecaprenyl diphosphate | cytosol | 2.5.1.31 | NRS_RS06470 | -
URFGTT | 2-Octaprenyl-6-methoxy-1,4-benzoquinone + S-Adenosyl-L-methionine → 2-Octaprenyl-3-methyl-6-methoxy-1,4-benzoquinone + S-Adenosyl-L-homocysteine + H+ | cytosol | 2.1.1.- | 367830.3.1734_13.peg or 367830.3.2190_13.peg | -